AGORA2 Bacillus mycoides AH603: Isoquinoline alkaloid biosynthesis
Organism: Bacillus mycoides AH603
4 reactions and 4 genes.

- 1,2-Dehydroreticulinium + NADPH <-> NADP+ + (R)-Reticuline in the cytosol. (R)-reticuline:NADP+ oxidoreductase, encoded by BCERE0026_RS11675.
- S-Adenosyl-L-methionine + Phospholipid olefinic fatty acid <-> S-Adenosyl-L-homocysteine + H+ + Phospholipid methylene fatty acid in the cytosol. S-Adenosyl-L-methionine:unsaturated-phospholipid methyltransferase, encoded by BCERE0026_RS06970.
- Avermectin B2a aglycone + S-Adenosyl-L-methionine <-> S-Adenosyl-L-homocysteine + Avermectin A2a aglycone + H+ in the cytosol. S-Adenosyl-L-methionine: Avermectin B2a aglycone methyltransferase, encoded by BCERE0026_RS05510 or WP_002064272.1.
- S-Adenosyl-L-methionine + Epinorgalanthamine <-> S-Adenosyl-L-homocysteine + Galanthamine + H+ in the cytosol. S-adenosyl-L-homocysteine:Norgalanthamine N-methyltransferase, encoded by BCERE0026_RS05510 or WP_002064272.1.